One subsystem of AGORA2 Enterococcus faecalis B1696, a genome-scale metabolic model of Enterococcus faecalis B1696, version 2.01: 7 reactions and 9 genes.

reaction | equation | compartment | EC | gene rule | PMID
L-arabinitol:NADP oxidoreductase | L-arabinitol + NADP+ ⇌ L-arabinose + H+ + NADPH | cytosol | 1.1.1.21 | S9G_RS07180 or S9G_RS09695 | -
D-mannonate hydrolyase | D-Mannonate → 2-Dehydro-3-deoxy-D-gluconate + H2O | cytosol | 4.2.1.8 | S9G_RS18850 | -
2-dehydro-3-deoxygluconokinase | 2-Dehydro-3-deoxy-D-gluconate + ATP → 2-Dehydro-3-deoxy-D-gluconate 6-phosphate + ADP + H+ | cytosol | 2.7.1.178, 2.7.1.45 | S9G_RS06200 or S9G_RS14800 | -
L-ribulose-5-phosphate 3-epimerase | L-Ribulose 5-phosphate ⇌ L-Xylulose 5-phosphate | cytosol | 5.1.3.22, 5.-.-.- | 1157349.3.2926_38.peg | -
L-ribulose-phosphate 4-epimerase | L-Ribulose 5-phosphate ⇌ D-xylulose 5-phosphate(2-) | cytosol | 5.1.3.4 | S9G_RS09665 | -
Rhamnulokinase | ATP + L-xylulose ⇌ ADP + H+ + L-Xylulose 1-phosphate | cytosol | 2.7.1.5 | S9G_RS06240 | -
xylose isomerase | aldehydo-D-xylose ⇌ D-xylulose | cytosol | 5.3.1.5 | S9G_RS06815 | -

Subsystem: Pentose and glucuronate interconversions